One subsystem of Eubacterium_SEED_model (itsamit/BovineGut), a genome-scale metabolic model of an organism or community that the file does not name: 7 reactions and 11 genes.
The model file names no subsystems; reactions are grouped by the subsystem or pathway that their identifiers have in BiGG, VMH, KEGG or MetaCyc, so a group may be only a fragment of its pathway.

- Glucose-1-phosphate + TTP <=> PPi + dTDPglucose in the cytosol_0. dTTP:alpha-D-glucose-1-phosphate thymidylyltransferase (EC 2.7.7.24), encoded by fig|6666666.1032887.peg.2782.
- dTDPglucose => H2O + dTDP-4-oxo-6-deoxy-D-glucose in the cytosol_0. dTDPglucose 4,6-hydro-lyase (EC 4.2.1.46), encoded by fig|6666666.1032887.peg.3559 or fig|6666666.1032887.peg.2040 or fig|6666666.1032887.peg.2783.
- dTDP-4-oxo-6-deoxy-D-glucose <=> dTDP-4-oxo-L-rhamnose in the cytosol_0. dTDP-4-dehydro-6-deoxy-D-glucose 3,5-epimerase (EC 5.1.3.13), encoded by fig|6666666.1032887.peg.2780 or fig|6666666.1032887.peg.4033 or fig|6666666.1032887.peg.1851.
- NADP + dTDP-rhamnose <=> NADPH + H+ + dTDP-4-oxo-L-rhamnose in the cytosol_0. dTDP-6-deoxy-L-mannose:NADP+ 4-oxidoreductase (EC 1.1.1.133), encoded by fig|6666666.1032887.peg.2076 or fig|6666666.1032887.peg.2076.
- H2O + Inositol 3-phosphate => Phosphate + L-Inositol in the cytosol_0. 1D myo Inositol 3 phosphate phosphohydrolase (EC 3.1.3.25), encoded by fig|6666666.1032887.peg.3604.
- NAD + L-Inositol <=> NADH + H+ + 2-Inosose in the cytosol_0. myo-Inositol:NAD+ 2-oxidoreductase (EC 1.1.1.18), encoded by fig|6666666.1032887.peg.1836.
- ATP + D-Glucose <=> ADP + H+ + D-glucose-6-phosphate in the cytosol_0. ATP:D-glucose 6-phosphotransferase (EC 2.7.1.1, 2.7.1.2), encoded by fig|6666666.1032887.peg.3243.

Genes: fig|6666666.1032887.peg.2780, fig|6666666.1032887.peg.4033, fig|6666666.1032887.peg.1851, fig|6666666.1032887.peg.3559, fig|6666666.1032887.peg.2040, fig|6666666.1032887.peg.2783, fig|6666666.1032887.peg.1836, fig|6666666.1032887.peg.2782, fig|6666666.1032887.peg.3604, fig|6666666.1032887.peg.3243, fig|6666666.1032887.peg.2076

Subsystem: Streptomycin biosynthesis